One subsystem of Phycisphaera-mikurensis (paromita98/RECONSTRUCTION-OF-GENOME-SCALE-METABOLIC-MODEL), a genome-scale metabolic model of Phycisphaera mikurensis: 10 reactions and 1 gene.

reaction | equation | compartment | EC | gene rule | PMID
Acetamide amidohydrolase | H2O + Acetamide => NH3 + Acetate | cytosol | 3.5.1.4 | - | -
L-Arginine:oxygen 2-oxidoreductase (decarboxylating) | O2 + L-Arginine => CO2 + H2O + 4-Guanidinobutanamide | cytosol | 1.13.12.1 | NC_017080_1_3183679_3181712 | -
4-Guanidinobutanamide amidohydrolase | H2O + 4-Guanidinobutanamide => NH3 + 4-Guanidinobutanoate | cytosol | 3.5.1.4 | - | -
4-Guanidinobutanoate amidinohydrolase | H2O + 4-Guanidinobutanoate => Urea + GABA | cytosol | 3.5.3.7 | - | -
2-phenylacetamide amidohydrolase | H+ + H2O + 2-Phenylacetamide => NH3 + PACT | cytosol | 3.5.1.4 | - | -
Indole-3-acetamide amidohydrolase | H2O + Indole-3-acetamide => NH3 + Indoleacetate | cytosol | 3.5.1.4 | - | -
AMID5 | H2O + Acrylamide => NH3 + Acrylate | cytosol | 3.5.1.4 | - | -
Acylamide aminohydrolase | H2O + Benzamide => NH3 + Benzoate | cytosol | 3.5.1.4 | - | -
Monocarboxylic acid amide amidohydrolase | H2O + Monocarboxylic acid amide => NH3 + Carboxylic acid | cytosol | 3.5.1.4 | - | -
Nicotinamidase | H2O + Nicotinamide => NH3 + Niacin | cytosol | 3.5.1.4 | - | -

Subsystem: L-arginine degradation X (arginine monooxygenase pathway)